One subsystem of blankName (saracardoso/Metabolic_Models), a genome-scale metabolic model of Homo sapiens: 73 reactions and 92 genes.

1. MAR01644, EC 4.2.1.107
   3alpha,7alpha,12alpha-trihydroxy-5beta-cholest-24-enoyl-CoA + H2O -> (24R,25R)3alpha,7alpha,12alpha,24-tetrahydroxy-5beta-cholestanoyl-CoA  (mitochondria)
   Genes: ACAA1 and EHHADH and HSD17B4
   Evidence: PMID 10709654

2. MAR01651, EC 1.1.1.35, 1.1.1.211
   (24R,25R)3alpha,7alpha,12alpha,24-tetrahydroxy-5beta-cholestanoyl-CoA + NAD+ <-> 3alpha,7alpha,12alpha-trihydroxy-5beta-24-oxocholestanoyl-CoA + H+ + NADH  (mitochondria)
   Genes: HSD17B10 and HADHA and HADH
   Evidence: PMID 10709654

3. MAR01920, EC 3.1.6.2
   cholesterol-sulfate + H2O -> cholesterol + H+ + sulfate  (cytosol)
   Genes: STS
   Evidence: PMID 1606923, 10049998 Closed in the default model.

4. MAR01924
   cholesterol + STAR -> cholesterol-STAR  (cytosol)
   Genes: STARD7 or STARD8 or STARD13 or STAR or STARD9 or STARD4 or STARD5 or STARD6 or STARD10
   Evidence: PMID 15897605 Closed in the default model.

5. MAR01926
   cholesterol-STAR -> cholesterol + STAR  (mitochondria)
   Evidence: PMID 16973755 Closed in the default model.

6. MAR01927, EC 1.14.13.-
   cholesterol + H+ + NADPH + O2 -> 22beta-hydroxycholesterol + H2O + NADP+  (mitochondria)
   Genes: COQ6 or CYP2E1 or CYP4V2
   Evidence: PMID 9578606, 3024157 Closed in the default model.

7. MAR01928, EC 1.14.15.16
   22beta-hydroxycholesterol + H+ + NADPH + O2 -> 20alpha,22beta dihydroxycholesterol + H2O + NADP+  (mitochondria)
   Genes: CYP11A1
   Evidence: PMID 3024157, 9578606 Closed in the default model.

8. MAR01929, EC 1.14.15.16
   20alpha,22beta dihydroxycholesterol + H+ + NADPH + O2 -> 2 H2O + isocaproic-aldehyde + NADP+ + pregnenolone  (mitochondria)
   Genes: CYP11A1
   Evidence: PMID 9578606, 3024157 Closed in the default model.

9. MAR07935, EC 1.14.15.6
   cholesterol + H+ + NADPH + 2 O2 -> 2 H2O + isocaproic-aldehyde + NADP+ + pregnenolone  (mitochondria)
   Genes: CYP11A1

10. Formation of 21-hydroxypregnenolone, EC 1.14.99.10
   H+ + NADPH + O2 + pregnenolone -> 21-hydroxypregnenolone + H2O + NADP+  (cytosol)
   Genes: CYP21A2 Closed in the default model.

11. Formation of 11-deoxycorticosterone, EC 1.1.1.145, 5.3.3.1
   21-hydroxypregnenolone + NAD+ -> 11-deoxycorticosterone + H+ + NADH  (cytosol)
   Genes: HSD3B1 or HSD3B2

12. MAR01948, EC 1.14.99.10
   17alpha-hydroxypregnenolone + H+ + NADPH + O2 -> 17alpha,21-dihydroxypregnenolone + H2O + NADP+  (cytosol)
   Genes: CYP21A2 Closed in the default model.

13. MAR01949, EC 1.1.1.145, 5.3.3.1
   17alpha,21-dihydroxypregnenolone + NAD+ -> 11-deoxycortisol + H+ + NADH  (cytosol)
   Genes: HSD3B1 or HSD3B2 Closed in the default model.

14. MAR01990, EC 1.14.99.10
   cortisol + H2O + NADP+ -> 21-deoxycortisol + H+ + NADPH + O2  (cytosol)
   Genes: CYP21A2

15. MAR01991, EC 1.14.99.9
   21-deoxycortisol + H2O + NADP+ -> 11beta-hydroxyprogesterone + H+ + NADPH + O2  (cytosol)
   Genes: CYP17A1

16. MAR01992, EC 1.14.99.10
   11beta-hydroxyprogesterone + H+ + NADPH + O2 -> corticosterone + H2O + NADP+  (cytosol)
   Genes: CYP21A2

17. MAR02003, EC 1.1.1.213
   3alpha-hydroxy-5alpha-pregnan-20-one + NADP+ -> 5alpha-pregnane-3,20-dione + H+ + NADPH  (cytosol)
   Genes: AKR1C2 or AKR1C1 or AKR1C3 or AKR1C4 Closed in the default model.

18. MAR02002, EC 1.3.1.30
   5alpha-pregnane-3,20-dione + NADP+ <-> H+ + NADPH + progesterone  (cytosol)
   Genes: SRD5A3 or SRD5A1 or SRD5A2

19. MAR01993, EC 1.14.15.4
   H+ + NADPH + O2 + progesterone -> 11beta-hydroxyprogesterone + H2O + NADP+  (cytosol)
   Genes: CYP11B1 or CYP11B2 Closed in the default model.

20. MAR02007, EC 1.14.99.10
   H+ + NADPH + O2 + progesterone -> 11-deoxycorticosterone + H2O + NADP+  (cytosol)
   Genes: CYP21A2
   Evidence: PMID 3487786, 3038528 Closed in the default model.

21. MAR07976
   H+ + NADPH + progesterone -> 20alpha-hydroxy-4-pregnen-3-one + NADP+  (cytosol)
   Genes: AKR1C1

22. MAR10066
   20alpha-hydroxy-4-pregnen-3-one + NAD+ -> H+ + NADH + progesterone  (cytosol)
   Genes: AKR1C1
   Evidence: PMID 11013348, 6935192, 10557352, 8172618 Closed in the default model.

23. MAR02004, EC 1.1.1.50
   5alpha-pregnane-3,20-dione + H+ + NADH <-> allopregnanolone + NAD+  (cytosol)
   Genes: AKR1C4
   Evidence: PMID 12416991

24. MAR02005, EC 1.14.99.10
   allopregnanolone + H+ + NADH + O2 -> 21-hydroxyallopregnanolone + H2O + NAD+  (cytosol)
   Genes: CYP21A2
   Evidence: PMID 12376740

25. MAR02009, EC 1.14.15.4
   11-deoxycorticosterone + H+ + NADPH + O2 -> corticosterone + H2O + NADP+  (mitochondria)
   Genes: CYP11B1 or CYP11B2
   Evidence: PMID 2592361, 1741400 Closed in the default model.

26. MAR02010, EC 1.14.15.5
   corticosterone + H+ + NADPH + O2 -> 18-hydroxycorticosterone + H2O + NADP+  (mitochondria)
   Genes: CYP11B2
   Evidence: PMID 2592361, 2256920 Closed in the default model.

27. MAR02011, EC 1.14.15.5
   18-hydroxycorticosterone + H+ + NADPH + O2 -> aldosterone + 2 H2O + NADP+  (mitochondria)
   Genes: CYP11B2
   Evidence: PMID 2592361, 2256920 Closed in the default model.

28. MAR04766, EC 2.4.1.17
   bilirubin + 2 UDP-glucuronate -> bilirubin-bisglucuronoside + 2 UDP  (endoplasmic reticulum)
   Genes: UGT2B10 or UGT2A3 or UGT2B28 or UGT3A1 or UGT2B4 or UGT1A6 or UGT3A2 or UGT2B7 or UGT2A1 or UGT2B15 or UGT2B17 or UGT2B11 or UGT1A5 or UGT1A9 or UGT1A1 or UGT1A8 or UGT1A10 or UGT1A3 or UGT1A7 or UGT1A4
   Evidence: PMID 10575553, 12920162, 16399341 Closed in the default model.

29. MAR06795, EC 1.11.1.8
   2 3,5-diiodo-L-tyrosine + H2O2 -> dehydroalanine + 2 H2O + thyroxine  (cytosol)
   Genes: TPO Closed in the default model.

30. MAR06796, EC 1.11.1.8
   3,5-diiodo-L-tyrosine + 3-iodo-L-tyrosine + H2O2 -> dehydroalanine + 2 H2O + triiodothyronine  (cytosol)
   Genes: TPO Closed in the default model.

31. MAR07930, EC 5.3.3.1
   NAD+ + pregnenolone -> H+ + NADH + progesterone  (cytosol)
   Genes: HSD3B1 or HSD3B2

32. MAR07934, EC 1.14.15.5
   11-deoxycorticosterone + H+ + NADPH + 2 O2 -> aldosterone + 2 H2O + NADP+  (mitochondria)
   Genes: CYP11B2

33. MAR07936, EC 1.14.99.9
   17alpha-hydroxypregnenolone + H+ + NADPH + 0.5 O2 -> acetaldehyde + dehydroepiandrosterone + H2O + NADP+  (endoplasmic reticulum)
   Genes: CYP17A1 Closed in the default model.

34. MAR07954, EC 5.3.3.1
   dehydroepiandrosterone + NAD+ -> 4-androstene-3,17-dione + H+ + NADH  (endoplasmic reticulum)
   Genes: HSD3B1 or HSD3B2 Closed in the default model.

35. MAR07940
   4-androstene-3,17-dione + NADPH + 2 O2 -> estrone + formate + 2 H2O + NADP+  (endoplasmic reticulum)
   Genes: CYP3A43 or CYP2D6 or CYP3A5 or CYP2C18 or CYP2E1 or CYP2J2 or CYP19A1 or CYP1B1 or CYP2C9 or CYP2C8 or CYP1A1 or CYP1A2 or CYP4B1 or CYP2U1 or CYP3A4 or CYP3A7 or CYP2S1 or CYP4F11 or CYP4Z1 or CYP4F12 or CYP4X1 or CYP4F8 or CYP2B6 or CYP2F1 or CYP2A13 or CYP2A7 or CYP2A6 or CYP3A7-CYP3A51P Closed in the default model.

36. MAR07962, EC 2.4.1.17
   estrone + UDP-glucuronate -> estrone-glucuronide + UDP  (endoplasmic reticulum)
   Genes: UGT1A1 or UGT1A8 or UGT1A10 Closed in the default model.

37. MAR07968, EC 1.1.1.62, 1.1.1.64
   estrone + H+ + NADH -> estradiol-17beta + NAD+  (endoplasmic reticulum)
   Genes: HSD17B6 or HSD17B2 or HSD17B1 or HSD17B7 or HSD17B12 or HSD17B11 or HSD17B8 Closed in the default model.

38. MAR07648, EC 2.4.1.17
   estradiol-17beta + UDP-glucuronate -> estradiol-17beta 3-glucuronide + UDP  (endoplasmic reticulum)
   Genes: UGT2B10 or UGT2A3 or UGT2B28 or UGT3A1 or UGT2B4 or UGT1A6 or UGT3A2 or UGT2B7 or UGT2A1 or UGT2B15 or UGT2B17 or UGT2B11 or UGT1A5 or UGT1A9 or UGT1A1 or UGT1A8 or UGT1A10 or UGT1A3 or UGT1A7 or UGT1A4

39. ESTRr
   estradiol-17beta + H+ + NADPH + O2 -> estriol + H2O + NADP+  (endoplasmic reticulum)

40. MAR07984, EC 2.4.1.17
   estriol + UDP-glucuronate -> 16-glucuronide-estriol + UDP  (endoplasmic reticulum)
   Genes: UGT2B28 or UGT2B4 or UGT1A1 or UGT1A8 or UGT1A10

41. MAR02041, EC 1.1.1.62, 1.1.1.64
   estrone [endoplasmic reticulum] + H+ [cytosol] + NADPH [endoplasmic reticulum] -> estradiol-17beta [endoplasmic reticulum] + NADP+ [endoplasmic reticulum]
   Genes: HSD17B6 or HSD17B2 or HSD17B1 or HSD17B7 or HSD17B12 or HSD17B11 or HSD17B8
   Evidence: PMID 19027824 Closed in the default model.

42. Testicular 17-Beta-Hydroxysteroid Dehydrogenase, EC 1.1.1.62
   estrone + H+ + NADPH -> estradiol-17beta + NADP+  (endoplasmic reticulum)
   Genes: HSD17B7
   Evidence: PMID 12732193

43. MAR07955, EC 1.1.1.239
   4-androstene-3,17-dione + H+ + NADH -> NAD+ + testosterone  (endoplasmic reticulum)
   Genes: HSD17B6 or HSD17B2 or HSD17B8 Closed in the default model.

44. MAR07941
   NADPH + 2 O2 + testosterone -> estradiol-17beta + formate + 2 H2O + NADP+  (endoplasmic reticulum)
   Genes: CYP3A43 or CYP2D6 or CYP3A5 or CYP2C18 or CYP2E1 or CYP2J2 or CYP19A1 or CYP1B1 or CYP2C9 or CYP2C8 or CYP1A1 or CYP1A2 or CYP4B1 or CYP2U1 or CYP3A4 or CYP3A7 or CYP2S1 or CYP4F11 or CYP4Z1 or CYP4F12 or CYP4X1 or CYP4F8 or CYP2B6 or CYP2F1 or CYP2A13 or CYP2A7 or CYP2A6 or CYP3A7-CYP3A51P Closed in the default model.

45. MAR07957, EC 1.14.14.1
   H+ + NADPH + O2 + testosterone -> 19-hydroxytestosterone + H2O + NADP+  (endoplasmic reticulum)
   Genes: CYP3A43 or CYP2D6 or CYP3A5 or CYP2C18 or CYP2E1 or CYP2J2 or CYP19A1 or CYP1B1 or CYP2C9 or CYP2C8 or CYP1A1 or CYP1A2 or CYP4B1 or CYP2U1 or CYP3A4 or CYP3A7 or CYP2C19 or CYP2S1 or CYP4F11 or CYP4Z1 or CYP4F12 or CYP4X1 or CYP4F8 or CYP2B6 or CYP2F1 or CYP2A13 or CYP2A7 or CYP2A6 or CYP3A7-CYP3A51P Closed in the default model.

46. MAR07958, EC 1.14.14.1
   H+ + NADPH + O2 + testosterone -> 6beta-hydroxytestosterone + H2O + NADP+  (endoplasmic reticulum)
   Genes: CYP3A7 or CYP3A7-CYP3A51P Closed in the default model.

47. MAR07959, EC 2.4.1.17
   testosterone + UDP-glucuronate -> testosterone glucuronide + UDP  (endoplasmic reticulum)
   Genes: UGT2B28 or UGT2B7 or UGT2B17 or UGT1A1 or UGT1A8 or UGT1A10

48. MAR07939, EC 5.3.3.1
   17alpha-hydroxypregnenolone + NAD+ -> 17alpha-hydroxyprogesterone + H+ + NADH  (endoplasmic reticulum)
   Genes: HSD3B1 or HSD3B2 Closed in the default model.

49. MAR07928, EC 1.14.99.10
   17alpha-hydroxyprogesterone + H+ + NADPH + O2 -> 11-deoxycortisol + H2O + NADP+  (endoplasmic reticulum)
   Genes: CYP21A2

50. MAR07938, EC 1.14.99.9
   17alpha-hydroxyprogesterone + H+ + NADPH + 0.5 O2 -> 4-androstene-3,17-dione + acetaldehyde + H2O + NADP+  (endoplasmic reticulum)
   Genes: CYP17A1 Closed in the default model.

51. MAR07942, EC 1.1.1.146
   cortisone + H+ + NADPH -> cortisol + NADP+  (endoplasmic reticulum)
   Genes: HSD11B1 Closed in the default model.

52. RE2768R, EC 2.3.1.65
   cortisol + H+ + NADPH -> 11beta-hydroxyandrost-4-ene-3,17-dione + acetaldehyde + H2O + NADP+  (endoplasmic reticulum)
   Genes: CYP17A1
   Evidence: PMID 10049998

53. MAR07943, EC 1.1.1.-
   cortisone + H+ + NADH -> cortisol + NAD+  (endoplasmic reticulum)
   Genes: HSD11B2 Closed in the default model.

54. MAR07945, EC 3.1.6.2
   estrone 3-sulfate + H2O -> estrone + H+ + sulfate  (endoplasmic reticulum)
   Genes: STS

55. MAR07948, EC 3.1.6.2
   H2O + pregnenolone sulfate -> H+ + pregnenolone + sulfate  (endoplasmic reticulum)
   Genes: STS Closed in the default model.

56. MAR07931, EC 5.3.3.1
   NAD+ + pregnenolone -> H+ + NADH + progesterone  (endoplasmic reticulum)
   Genes: HSD3B1 or HSD3B2 Closed in the default model.

57. MAR07932, EC 1.14.99.10
   H+ + NADPH + O2 + progesterone -> 11-deoxycorticosterone + H2O + NADP+  (endoplasmic reticulum)
   Genes: CYP21A2 Closed in the default model.

58. MAR07937, EC 1.14.99.9
   H+ + NADPH + O2 + progesterone -> 17alpha-hydroxyprogesterone + H2O + NADP+  (endoplasmic reticulum)
   Genes: CYP17A1 Closed in the default model.

59. MAR07950, EC 3.1.6.2
   cholesterol-sulfate + H2O -> cholesterol + H+ + sulfate  (endoplasmic reticulum)
   Genes: STS Closed in the default model.

60. MAR07952, EC 3.1.6.2
   dehydroepiandrosterone sulfate + H2O -> dehydroepiandrosterone + H+ + sulfate  (endoplasmic reticulum)
   Genes: STS Closed in the default model.

61. MAR07965, EC 2.4.1.17
   androsterone + UDP-glucuronate -> androsterone-glucuronide + UDP  (endoplasmic reticulum)
   Genes: UGT2B28 or UGT2B7 or UGT2B17 or UGT1A1 or UGT1A8 or UGT1A10

62. MAR07970, EC 1.1.1.270
   androsterone + H+ + NADPH + 1.5 O2 -> 16alpha-hydroxydehydroepiandrosterone + 2 H2O + NADP+  (endoplasmic reticulum)
   Genes: HSD17B7

63. MAR07971, EC 5.3.3.1
   16alpha-hydroxydehydroepiandrosterone + H+ + NADH -> 5alpha-androstane-3,17-dione + H2O + NAD+  (endoplasmic reticulum)
   Genes: HSD3B1 or HSD3B2

64. MAR07972, EC 5.3.3.1
   16alpha-hydroxydehydroepiandrosterone + H+ + NADPH -> 5alpha-androstane-3,17-dione + H2O + NADP+  (endoplasmic reticulum)
   Genes: HSD3B1 or HSD3B2 Closed in the default model.

65. MAR07973, EC 5.3.3.1
   17alpha-hydroxypregnenolone + NAD+ -> 17alpha-hydroxyprogesterone + H+ + NADH  (cytosol)
   Genes: HSD3B1 or HSD3B2

66. MAR01989, EC 1.14.15.4
   17alpha-hydroxyprogesterone + H+ + NADPH + O2 -> 21-deoxycortisol + H2O + NADP+  (cytosol)
   Genes: CYP11B1 or CYP11B2 Closed in the default model.

67. MAR07974, EC 2.8.2.14
   5-alpha-dihydrotestosterone + PAPS -> 5alpha-dihydrotestosterone-sulfate + H+ + PAP  (cytosol)
   Genes: SULT2A1 Closed in the default model.

68. MAR07978, EC 2.8.2.14
   PAPS + testosterone -> H+ + PAP + testosterone sulfate  (cytosol)
   Genes: SULT2A1 Closed in the default model.

69. MAR07980, EC 2.4.1.17
   etiocholanolone + UDP-glucuronate -> etiocholan-3alpha-ol-17-one 3-glucuronide + UDP  (endoplasmic reticulum)
   Genes: UGT1A1 or UGT1A8 or UGT1A10

70. MAR07987, EC 2.4.1.17
   5-alpha-dihydrotestosterone + UDP-glucuronate -> 5alpha-dihydrotestosterone-glucuronide + UDP  (endoplasmic reticulum)
   Genes: UGT2B28 or UGT2B4 or UGT1A1 or UGT1A8 or UGT1A10

71. UDP-Glucuronosyltransferase 1-10 Precursor, Microsomal, EC 2.4.1.17
   bilirubin + UDP-glucuronate <-> bilirubin-monoglucuronoside + UDP  (endoplasmic reticulum)
   Genes: UGT1A8
   Evidence: PMID 7945246

72. Hydroxylation of Androst-4-Ene-3, 17-Dione, EC 1.14.14.1
   4-androstene-3,17-dione + H+ + NADPH + O2 -> H2O + NADP+ + 19-Hydroxyandrost-4-Ene-3,17-Dione  (cytosol)
   Genes: CYP2D6
   Evidence: PMID 21962087 Closed in the default model.

73. ESTR2r, EC 6.2.1.2
   16alpha-hydroxyestrone + H+ + NADH -> estriol + NAD+  (endoplasmic reticulum) Closed in the default model.

Genes: ACAA1, EHHADH, HSD17B4, HSD17B10, HADHA, HADH, STS, STARD7, STARD8, STARD13, STAR, STARD9, STARD4, STARD5, STARD6, STARD10, COQ6, CYP2E1, CYP4V2, CYP11A1, CYP21A2, HSD3B1, HSD3B2, CYP11B1, CYP11B2, CYP17A1, SRD5A3, SRD5A1, SRD5A2, AKR1C2, AKR1C1, AKR1C3, AKR1C4, UGT2B10, UGT2A3, UGT2B28, UGT3A1, UGT2B4, UGT1A6, UGT3A2, UGT2B7, UGT2A1, UGT2B15, UGT2B17, UGT2B11, UGT1A5, UGT1A9, UGT1A1, UGT1A8, UGT1A10, UGT1A3, UGT1A7, UGT1A4, TPO, CYP3A43, CYP2D6, CYP3A5, CYP2C18, CYP2J2, CYP19A1, CYP1B1, CYP2C9, CYP2C8, CYP1A1, CYP1A2, CYP4B1, CYP2U1, CYP3A4, CYP3A7, CYP2S1, CYP4F11, CYP4Z1, CYP4F12, CYP4X1, CYP4F8, CYP2B6, CYP2F1, CYP2A13, CYP2A7, CYP2A6, CYP3A7-CYP3A51P, HSD11B1, HSD11B2, HSD17B6, HSD17B2, HSD17B8, CYP2C19, HSD17B1, HSD17B7, HSD17B12, HSD17B11, SULT2A1

Subsystem: Steroid metabolism